A KEGG organism pathway
Organism: Candidatus Nitronauta litoralis (Prokaryotes > Bacteria > Nitrospinota > Nitronauta)
Projected from a reference pathway through KEGG orthologs, so not all of it need apply to this organism.
Only part of this genome's gene assignments is listed here.

Reaction sequence 1:
Step 1: IMP => Xanthosine 5'-phosphate. IMP + NAD+ + H2O <=> Xanthosine 5'-phosphate + NADH + H+ (R01130, EC 1.1.1.205). Catalysed by IMP dehydrogenase: guaB (G3M70_10225).
Step 2: Xanthosine 5'-phosphate => GMP. ATP + Xanthosine 5'-phosphate + Ammonia <=> AMP + Diphosphate + GMP (R01230, EC 6.3.5.2). Catalysed by GMP synthase (glutamine-hydrolysing): guaA (G3M70_10230). Alternatively: ATP + Xanthosine 5'-phosphate + L-Glutamine + H2O <=> AMP + Diphosphate + GMP + L-Glutamate (R01231, EC 6.3.5.2). Catalysed by GMP synthase (glutamine-hydrolysing): guaA.
Step 3: GMP <=> GDP. ATP + GMP <=> ADP + GDP (R00332, EC 2.7.4.8). Catalysed by guanylate kinase: gmk (G3M70_15075).
Step 4: GDP <=> GTP. ATP + GDP <=> ADP + GTP (R00330, EC 2.7.4.6). Catalysed by nucleoside-diphosphate kinase: ndk (G3M70_13150).

Reaction sequence 2:
Step 1: UMP <=> UDP. ATP + UMP <=> ADP + UDP (R00158, EC 2.7.4.22). Catalysed by uridylate kinase: G3M70_04235.
Step 2: UDP <=> UTP. ATP + UDP <=> ADP + UTP (R00156, EC 2.7.4.6). Catalysed by nucleoside-diphosphate kinase: ndk.
Step 3: UTP => CTP. ATP + UTP + Ammonia <=> ADP + Orthophosphate + CTP (R00571, EC 6.3.4.2). Catalysed by CTP synthase: G3M70_16900. Alternatively: ATP + UTP + L-Glutamine + H2O <=> ADP + Orthophosphate + CTP + L-Glutamate (R00573, EC 6.3.4.2). Catalysed by CTP synthase: G3M70_16900.
Step 4: CTP <=> CDP. ATP + CDP <=> ADP + CTP (R00570, EC 2.7.4.6). Catalysed by nucleoside-diphosphate kinase: ndk.

Reaction sequence 3:
Step 1: IMP => N6-(1,2-Dicarboxyethyl)-AMP. GTP + IMP + L-Aspartate <=> GDP + Orthophosphate + N6-(1,2-Dicarboxyethyl)-AMP (R01135, EC 6.3.4.4). Catalysed by adenylosuccinate synthase: G3M70_01085.
Step 2: N6-(1,2-Dicarboxyethyl)-AMP => AMP. N6-(1,2-Dicarboxyethyl)-AMP <=> Fumarate + AMP (R01083, EC 4.3.2.2). Catalysed by adenylosuccinate lyase: G3M70_07815.
Step 3: AMP <=> ADP. ATP + AMP <=> 2 ADP (R00127, EC 2.7.4.3). Catalysed by adenylate kinase: G3M70_07690.
Step 4: ADP <=> ATP. ATP + NDP <=> ADP + Nucleoside triphosphate (R00331, EC 2.7.4.6). Catalysed by nucleoside-diphosphate kinase: ndk.

Reaction sequence 4:
Step 1: ADP => dADP. dADP + Thioredoxin disulfide + H2O <=> Thioredoxin + ADP (R02017, EC 1.17.4.1). Catalysed by ribonucleoside-diphosphate reductase alpha chain: G3M70_10370.
Step 2: dADP <=> dATP. ATP + dADP <=> ADP + dATP (R01137, EC 2.7.4.6). Catalysed by nucleoside-diphosphate kinase: ndk.
Step 3: New starting compound: GDP => dGDP. dGDP + Thioredoxin disulfide + H2O <=> GDP + Thioredoxin (R02019, EC 1.17.4.1). Catalysed by ribonucleoside-diphosphate reductase alpha chain: G3M70_10370.
Step 4: dGDP <=> dGTP. ATP + dGDP <=> ADP + dGTP (R01857, EC 2.7.4.6). Catalysed by nucleoside-diphosphate kinase: ndk.
Step 5: New starting compound: CDP => dCDP. dCDP + Thioredoxin disulfide + H2O <=> Thioredoxin + CDP (R02024, EC 1.17.4.1). Catalysed by ribonucleoside-diphosphate reductase alpha chain: G3M70_10370.
Step 6: dCDP <=> dCTP. ATP + dCDP <=> ADP + dCTP (R02326, EC 2.7.4.6). Catalysed by nucleoside-diphosphate kinase: ndk.
Step 7: New starting compound: UDP <=> dUDP. dUDP + Thioredoxin disulfide + H2O <=> Thioredoxin + UDP (R02018, EC 1.17.4.1). Catalysed by ribonucleoside-diphosphate reductase alpha chain: G3M70_10370.
Step 8: dUDP <=> dUTP. ATP + dUDP <=> ADP + dUTP (R02331, EC 2.7.4.6). Catalysed by nucleoside-diphosphate kinase: ndk.

Reaction sequence 5 (genes listed for only part of it):
Step 1: UDP <=> dUDP. Reaction R02018 (G3M70_10370), as in step 7 of reaction sequence 4.
Step 2: dUDP <=> dUTP. Reaction R02331 (ndk), as in step 8 of reaction sequence 4.
Step 3: dUTP => dUMP. dUTP + H2O <=> dUMP + Diphosphate (R02100, EC 3.6.1.23). Catalysed by dUTP diphosphatase: dut (G3M70_09665).
Step 4: dUMP => dTMP. Reaction R02101 or R06613.
Step 5: dTMP => dTDP. ATP + dTMP <=> ADP + dTDP (R02094, EC 2.7.4.9). Catalysed by dTMP kinase: tmk (G3M70_14530).
Step 6: dTDP <=> dTTP. ATP + dTDP <=> ADP + dTTP (R02093, EC 2.7.4.6). Catalysed by nucleoside-diphosphate kinase: ndk.

Reaction sequence 6 (genes listed for only part of it):
Step 1: AMP => IMP. Reaction R00181.
Step 2: IMP => Inosine. IMP + H2O <=> Inosine + Orthophosphate (R01126, EC 3.1.3.5). Catalysed by 5'/3'-nucleotidase: surE (G3M70_12580).
Step 3: From the substrate of step 1: AMP => Adenosine. AMP + H2O <=> Adenosine + Orthophosphate (R00183, EC 3.1.3.5). Catalysed by 5'/3'-nucleotidase: surE.
Step 4: Adenosine => Inosine. Adenosine + H2O <=> Inosine + Ammonia (R01560, EC 3.5.4.4). Catalysed by purine-nucleoside/S-methyl-5'-thioadenosine phosphorylase / adenosine deaminase: pgeF (G3M70_07930).
Step 5: Inosine <=> Hypoxanthine. Inosine + Orthophosphate <=> Hypoxanthine + alpha-D-Ribose 1-phosphate (R01863, EC 2.4.2.1). Catalysed by purine-nucleoside/S-methyl-5'-thioadenosine phosphorylase / adenosine deaminase: pgeF.
Step 6: Hypoxanthine => Xanthine. Reaction R01768 or R01769.
Step 7: Xanthine => Urate. Reaction R02103 or R02107.

Reaction sequence 7 (genes listed for only part of it):
Step 1: GMP => Guanosine. GMP + H2O <=> Guanosine + Orthophosphate (R01227, EC 3.1.3.5). Catalysed by 5'/3'-nucleotidase: surE.
Step 2: Guanosine <=> Guanine. Guanosine + Orthophosphate <=> Guanine + alpha-D-Ribose 1-phosphate (R02147, EC 2.4.2.1). Catalysed by purine-nucleoside/S-methyl-5'-thioadenosine phosphorylase / adenosine deaminase: pgeF.
Step 3: Guanine => Xanthine. Reaction R01676.
Step 4: Xanthine => Urate. Reaction R02103 or R02107.

Further reactions:
  Adenine <=> AMP. AMP + Diphosphate <=> Adenine + 5-Phospho-alpha-D-ribose 1-diphosphate (R00190, EC 2.4.2.7). Catalysed by adenine phosphoribosyltransferase: G3M70_04635.
  dGTP => Deoxyguanosine. dGTP + H2O <=> Deoxyguanosine + Triphosphate (R01856, EC 3.1.5.1). Catalysed by dGTPase: G3M70_09580.
  dGMP => Deoxyguanosine. dGMP + H2O <=> Deoxyguanosine + Orthophosphate (R01968, EC 3.1.3.5). Catalysed by 5'/3'-nucleotidase: surE.
  dGMP <=> dGDP. ATP + dGMP <=> ADP + dGDP (R02090, EC 2.7.4.8). Catalysed by guanylate kinase: gmk.
  Uracil => UMP. UMP + Diphosphate <=> Uracil + 5-Phospho-alpha-D-ribose 1-diphosphate (R00966, EC 2.4.2.9). Catalysed by pyrimidine operon attenuation protein / uracil phosphoribosyltransferase: pyrR (G3M70_16160).
  UMP => Uridine. UMP + H2O <=> Uridine + Orthophosphate (R00963, EC 3.1.3.5). Catalysed by 5'/3'-nucleotidase: surE.
  CMP => Cytidine. CMP + H2O <=> Cytidine + Orthophosphate (R00511, EC 3.1.3.5). Catalysed by 5'/3'-nucleotidase: surE.
  CMP <=> CDP. ATP + CMP <=> ADP + CDP (R00512, EC 2.7.4.25). Catalysed by CMP/dCMP kinase: G3M70_05585.
  dUMP => dUDP. ATP + dUMP <=> ADP + dUDP (R02098, EC 2.7.4.9). Catalysed by dTMP kinase: tmk.
  dUMP => Deoxyuridine. dUMP + H2O <=> Deoxyuridine + Orthophosphate (R02102, EC 3.1.3.5). Catalysed by 5'/3'-nucleotidase: surE.
  dCMP => Deoxycytidine. dCMP + H2O <=> Deoxycytidine + Orthophosphate (R01664, EC 3.1.3.5). Catalysed by 5'/3'-nucleotidase: surE.
  dCMP <=> dCDP. ATP + dCMP <=> ADP + dCDP (R01665, EC 2.7.4.25). Catalysed by CMP/dCMP kinase: G3M70_05585.
  dCTP => dUTP. dCTP + H2O <=> dUTP + Ammonia (R02325, EC 3.5.4.13). Catalysed by dCTP deaminase: G3M70_08775.
  dTMP => Thymidine. dTMP + H2O <=> Thymidine + Orthophosphate (R01569, EC 3.1.3.5). Catalysed by 5'/3'-nucleotidase: surE.
  dTTP => dTMP. dTTP + H2O <=> dTMP + Diphosphate (R11323, EC 3.6.1.9, 3.6.1.-). Catalysed by nucleoside triphosphate diphosphatase: mazG (G3M70_12445); nucleoside triphosphate pyrophosphatase: G3M70_03975.
  Adenosine <=> Adenine. Adenosine + Orthophosphate <=> Adenine + alpha-D-Ribose 1-phosphate (R01561, EC 2.4.2.1). Catalysed by purine-nucleoside/S-methyl-5'-thioadenosine phosphorylase / adenosine deaminase: pgeF.
  Xanthosine 5'-phosphate => Xanthosine. Xanthosine 5'-phosphate + H2O <=> Xanthosine + Orthophosphate (R02719, EC 3.1.3.5). Catalysed by 5'/3'-nucleotidase: surE.
  ATP => AMP. ATP + H2O <=> AMP + Diphosphate (R00087, EC 3.6.1.9). Catalysed by nucleoside triphosphate diphosphatase: mazG.
  GTP => GMP. GTP + H2O <=> GMP + Diphosphate (R00426, EC 3.6.1.9). Catalysed by nucleoside triphosphate diphosphatase: mazG.
  UTP => UMP. UTP + H2O <=> UMP + Diphosphate (R00662, EC 3.6.1.9, 3.6.1.-). Catalysed by nucleoside triphosphate diphosphatase: mazG; nucleoside triphosphate pyrophosphatase: G3M70_03975.
  CTP => CMP. CTP + H2O <=> CMP + Diphosphate (R00515, EC 3.6.1.9, 3.6.1.-). Catalysed by nucleoside triphosphate diphosphatase: mazG; nucleoside triphosphate pyrophosphatase: G3M70_03975.
  XTP => Xanthosine 5'-phosphate. XTP + H2O <=> Xanthosine 5'-phosphate + Diphosphate (R02720, EC 3.6.1.66). Catalysed by XTP/dITP diphosphohydrolase: rdgB (G3M70_15835).
  dIDP <=> dITP. ATP + dIDP <=> ADP + dITP (R03530, EC 2.7.4.6). Catalysed by nucleoside-diphosphate kinase: ndk.
  dITP => 2'-Deoxyinosine 5'-phosphate. dITP + H2O <=> 2'-Deoxyinosine 5'-phosphate + Diphosphate (R03531, EC 3.6.1.66). Catalysed by XTP/dITP diphosphohydrolase: rdgB.
  2'-Deoxyinosine 5'-phosphate => Deoxyinosine. 2'-Deoxyinosine 5'-phosphate + H2O <=> Deoxyinosine + Orthophosphate (R12958, EC 3.1.3.5). Catalysed by 5'/3'-nucleotidase: surE.
  IDP <=> ITP. ATP + IDP <=> ADP + ITP (R00722, EC 2.7.4.6). Catalysed by nucleoside-diphosphate kinase: ndk.
  dAMP <=> dADP. ATP + dAMP <=> ADP + dADP (R01547, EC 2.7.4.3). Catalysed by adenylate kinase: G3M70_07690.
  dAMP => Deoxyadenosine. dAMP + H2O <=> Deoxyadenosine + Orthophosphate (R02088, EC 3.1.3.5). Catalysed by 5'/3'-nucleotidase: surE.

Name of this pathway: Nucleotide metabolism - Candidatus Nitronauta litoralis
KEGG pathway nli01232
Class: Pathway map

Modules complete in this genome:
  Adenine ribonucleotide biosynthesis, IMP => ADP,ATP (M00049)
  Guanine ribonucleotide biosynthesis, IMP => GDP,GTP (M00050)
  Pyrimidine ribonucleotide biosynthesis, UMP => UDP/UTP,CDP/CTP (M00052)
